A KEGG organism pathway
Organism: Acinetobacter baumannii SDF (Prokaryotes > Bacteria > other Gammaproteobacteria > Acinetobacter)
Derived from the reference map by orthology, which does not show that the pathway is active here.

Reactions:
  4-Chlorocatechol => 3-Chloro-cis,cis-muconate. 4-Chlorocatechol + Oxygen <=> 3-Chloro-cis,cis-muconate (R04258, EC 1.13.11.1). Catalysed by catechol 1,2-dioxygenase: catA (ABSDF1996).
  3-Chloro-cis,cis-muconate => Protoanemonin. 3-Chloro-cis,cis-muconate <=> Protoanemonin + Hydrochloric acid + CO2 (R05390, EC 5.5.1.1). Catalysed by muconate cycloisomerase: catB (ABSDF1994).
  Tetrachlorocatechol => Tetrachloro-cis,cis-muconate. Tetrachlorocatechol + Oxygen <=> Tetrachloro-cis,cis-muconate (R09134, EC 1.13.11.1). Catalysed by catechol 1,2-dioxygenase: catA.

The pathway described above: Chlorocyclohexane and chlorobenzene degradation - Acinetobacter baumannii SDF
KEGG pathway abm00361
Class: Metabolism > Xenobiotics biodegradation and metabolism
